Path2Models BMID000000141153: Ubiquinone and other terpenoid-quinone biosynthesis
Organism: Chlorobium limicola (strain DSM 245 / NBRC 103803)
18 reactions and 16 genes.
The model assigns no subsystems; reactions are grouped by the KEGG pathway of their KEGG reaction, so a group may be only a fragment of its pathway. Arrows are two-way because the pipeline did not curate directions.

1. 4-(2-carboxyphenyl)-4-oxobutanoyl-CoA dehydratase (cyclizing), EC 4.1.3.36
   H2O + 1,4-dihydroxy-2-naphthoyl-CoA(4-) ⇌ H(+) + 4-(2'-carboxyphenyl)-4-oxobutyryl-CoA  (intracellular)
   Genes: Clim_2050 or MetaCyc_GHUH_2099_MONOMER

2. O-Succinylbenzoate:CoA ligase (AMP-forming), EC 6.2.1.26
   diphosphate(3-) + AMP + 4-(2'-carboxyphenyl)-4-oxobutyryl-CoA ⇌ CoA + 2-succinatobenzoate + ATP  (intracellular)
   Genes: Clim_2052 or MetaCyc_GHUH_2101_MONOMER

3. (1R,6R)-6-hydroxy-2-succinylcyclohexa-2,4-diene-1-carboxylate hydrolyase (2-succinylbenzoate-forming), EC 4.2.1.113
   2-succinatobenzoate + H2O ⇌ (1R,6R)-2-(3-carboxylatopropanoyl)-6-hydroxycyclohexa-2,4-diene-1-carboxylate  (intracellular)
   Genes: Clim_2051 or MetaCyc_GHUH_2097_MONOMER

4. 2-succinyl-6-hydroxy-2,4-cyclohexadiene-1-carboxylate synthase, EC 4.2.99.20
   (1R,6R)-2-(3-carboxylatopropanoyl)-6-hydroxycyclohexa-2,4-diene-1-carboxylate + pyruvate ⇌ 2-succinyl-5-enolpyruvyl-6-hydroxy-3-cyclohexene-1-carboxylate  (intracellular)
   Genes: Clim_2049 or MetaCyc_GHUH_2097_MONOMER

5. 2-succinyl-5-enolpyruvyl-6-hydroxy-3-cyclohexene-1-carboxylate synthase, EC 2.2.1.9
   H(+) + 2-oxoglutarate + isochorismate(2-) ⇌ CO(2) + 2-succinyl-5-enolpyruvyl-6-hydroxy-3-cyclohexene-1-carboxylate  (intracellular)
   Genes: Clim_2048 or MetaCyc_GHUH_2097_MONOMER

6. all-trans-polyprenyl diphosphate:1,4-dihydroxy-2-naphthoate polyprenyltransferase, EC 2.5.1.74
   1,4-dihydroxy-2-naphthoate + all-trans-Octaprenyl diphosphate ⇌ diphosphate(3-) + CO(2) + 2-Demethylmenaquinone  (intracellular)
   Genes: Clim_1718

7. S-adenosyl-L-methione:demethylmenaquinone methyltransferase, EC 2.1.1.163
   H(+) + S-adenosyl-L-homocysteine + Menaquinone ⇌ S-adenosyl-L-methionine + 2-Demethylmenaquinone  (intracellular)
   Genes: Clim_2013

8. R06859, EC 2.1.1.163
   H(+) + Phylloquinone + S-adenosyl-L-homocysteine ⇌ S-adenosyl-L-methionine + demethylphylloquinone  (intracellular)
   Genes: Clim_2013

9. R06858, EC 2.5.1.-
   1,4-dihydroxy-2-naphthoate + Phytyl diphosphate ⇌ diphosphate(3-) + CO(2) + demethylphylloquinone  (intracellular)
   Genes: Clim_1718

10. 3-octaprenyl-4-hydroxybenzoate carboxy-lyase, EC 4.1.1.-
   H(+) + 4-hydroxy-3-octaprenylbenzoate ⇌ CO(2) + 2-octaprenylphenol  (intracellular)

11. R04987, EC 1.14.13.-
   3-(all-trans-octaprenyl)benzene-1,2-diol + H2O + NADP(+) ⇌ H(+) + 2-octaprenylphenol + dioxygen + NADPH  (intracellular)

12. all-trans-octaprenyl-diphosphate:4-hydroxybenzoate 3-octaprenyltransferase, EC 2.5.1.-, 2.5.1.39
   4-hydroxybenzoate + all-trans-Octaprenyl diphosphate ⇌ diphosphate(3-) + 4-hydroxy-3-octaprenylbenzoate  (intracellular)
   Genes: MetaCyc_GHUH_1473_MONOMER

13. R08774, EC 2.1.1.201
   S-adenosyl-L-homocysteine + 2-Polyprenyl-3-methyl-6-methoxy-1,4-benzoquinone ⇌ S-adenosyl-L-methionine + 2-Polyprenyl-6-methoxy-1,4-benzoquinone  (intracellular)
   Genes: Clim_2013

14. methyltransferase, EC 2.1.1.163, 2.1.1.201
   H(+) + S-adenosyl-L-homocysteine + 2-Octaprenyl-3-methyl-6-methoxy-1,4-benzoquinone ⇌ S-adenosyl-L-methionine + 6-methoxy-2-octaprenyl-1,4-benzoquinone  (intracellular)
   Genes: Clim_2013

15. S-adenosyl-L-methionine:3-(all-trans-octaprenyl)benzene-1,2-diol 2-O-methyltransferase, EC 2.1.1.222, 2.1.1.64
   H(+) + 2-methoxy-6-(all-trans-octaprenyl)phenol + S-adenosyl-L-homocysteine ⇌ S-adenosyl-L-methionine + 3-(all-trans-octaprenyl)benzene-1,2-diol  (intracellular)
   Genes: MetaCyc_GHUH_622_MONOMER

16. chorismate hydroxymutase, EC 5.4.4.2, 5.4.99.6
   chorismate(2-) ⇌ isochorismate(2-)  (intracellular)
   Genes: Clim_2047 or MetaCyc_GHUH_2096_MONOMER

17. L-tyrosine:2-oxoglutarate aminotransferase, EC 2.6.1.1, 2.6.1.5, 2.6.1.57, 2.6.1.9
   2-oxoglutarate + L-tyrosine zwitterion ⇌ 3-(4-hydroxyphenyl)pyruvate + L-glutamate  (intracellular)
   Genes: Clim_1187 or Clim_1169

18. 1,4-dihydroxy-2-naphthoyl-CoA hydrolase, EC 3.1.2.28
   H2O + 1,4-dihydroxy-2-naphthoyl-CoA(4-) ⇌ H(+) + CoA + 1,4-dihydroxy-2-naphthoate  (intracellular)

Genes: Clim_2049, MetaCyc_GHUH_2097_MONOMER, Clim_2050, MetaCyc_GHUH_2099_MONOMER, Clim_2052, MetaCyc_GHUH_2101_MONOMER, Clim_2051, Clim_2048, Clim_2047, MetaCyc_GHUH_2096_MONOMER, Clim_2013, Clim_1718, Clim_1187, Clim_1169, MetaCyc_GHUH_1473_MONOMER, MetaCyc_GHUH_622_MONOMER